One subsystem of Path2Models BMID000000141619, a genome-scale metabolic model of Amycolicicoccus subflavus (strain DSM 45089 / DQS3-9A1): 15 reactions and 19 genes.
The model assigns no subsystems; reactions are grouped by the KEGG pathway of their KEGG reaction, so a group may be only a fragment of its pathway. Arrows are two-way because the pipeline did not curate directions.

- alpha-D-glucose 6-phosphate(2-) <=> alpha-D-glucose 1-phosphate(2-) in the intracellular. alpha-D-Glucose 1-phosphate 1,6-phosphomutase (EC 5.4.2.10, 5.4.2.2, 5.4.2.5, 5.4.2.6, 5.4.2.8), encoded by AS9A_1339 or MetaCyc_GH9R_1364_MONOMER or MetaCyc_GH9R_3902_MONOMER. KEGG R00959.
- H(+) + diphosphate(3-) + UDP-D-glucose(2-) <=> H(+) + UTP (3-) + alpha-D-glucose 1-phosphate(2-) in the intracellular. UTP:alpha-D-glucose-1-phosphate uridylyltransferase (EC 2.7.7.9), encoded by AS9A_3557 or MetaCyc_GH9R_3593_MONOMER. KEGG R00289.
- alpha-D-galactose 1-phosphate(2-) + UDP-D-glucose(2-) <=> alpha-D-glucose 1-phosphate(2-) + UDP-alpha-D-galactose in the intracellular. UDP-glucose:alpha-D-galactose-1-phosphate uridylyltransferase (EC 2.7.7.12), no gene assigned. KEGG R00955.
- UDP-D-glucose(2-) <=> UDP-alpha-D-galactose in the intracellular. UDP-glucose 4-epimerase (EC 5.1.3.2), encoded by AS9A_0637 or AS9A_1752 or MetaCyc_GH9R_1780_MONOMER. KEGG R00291.
- UDP-alpha-D-galactose <=> UDP-alpha-D-galactofuranose in the intracellular. UDP-D-galactopyranose furanomutase (EC 5.4.99.9), encoded by MetaCyc_GH9R_101_MONOMER. KEGG R00505.
- 2 H(+) + D-tagatose 1,6-bisphosphate + UDP <=> UTP (3-) + D-tagatofuranose 6-phosphate(2-) in the intracellular. UTP:D-Tagatose 6-phosphate 1-phosphotransferase (EC 2.7.1.11), encoded by AS9A_2575 or AS9A_3202. KEGG R03238.
- H(+) + D-tagatose 1,6-bisphosphate + ADP <=> ATP + D-tagatofuranose 6-phosphate(2-) in the intracellular. ATP:D-tagatose-6-phosphate 1-phosphotransferase (EC 2.7.1.11, 2.7.1.144, 2.7.1.145, 2.7.1.56), encoded by AS9A_2575 or AS9A_3202. KEGG R03236.
- 2 H(+) + D-tagatose 1,6-bisphosphate + CDP <=> CTP(3-) + D-tagatofuranose 6-phosphate(2-) in the intracellular. CTP:D-Tagatose 6-phosphate 1-phosphotransferase (EC 2.7.1.11), encoded by AS9A_2575 or AS9A_3202. KEGG R03237.
- 2 H(+) + D-tagatose 1,6-bisphosphate + IDP <=> ITP(3-) + D-tagatofuranose 6-phosphate(2-) in the intracellular. ITP:D-Tagatose 6-phosphate 1-phosphotransferase (EC 2.7.1.11), encoded by AS9A_2575 or AS9A_3202. KEGG R03239.
- H(+) + alpha-D-glucose 6-phosphate(2-) + ADP <=> ATP + alpha-D-glucose in the intracellular. ATP:alpha-D-glucose 6-phosphotransferase (EC 2.7.1.1, 2.7.1.2), encoded by AS9A_1297 or AS9A_3690 or AS9A_1765. KEGG R01786.
- H2O + alpha-D-glucose 6-phosphate(2-) <=> phosphate + alpha-D-glucose in the intracellular. alpha-D-Glucose 6-phosphate phosphohydrolase (EC 3.1.3.9), encoded by AS9A_1297 or AS9A_1765 or AS9A_3690. KEGG R01788.
- stachyose + H2O <=> beta-D-fructofuranose + manninotriose in the intracellular. Stachyose fructohydrolase (EC 3.2.1.26), encoded by AS9A_1719. KEGG R03635, R06101.
- sucrose + H2O <=> beta-D-fructofuranose + D-glucopyranose in the intracellular. sucrose glucohydrolase (EC 3.2.1.10, 3.2.1.20, 3.2.1.26, 3.2.1.48), encoded by AS9A_1672 or AS9A_1677 or AS9A_3685. KEGG R00801, R06087.
- H2O + raffinose <=> melibiose + beta-D-fructofuranose in the intracellular. Raffinose fructohydrolase (EC 3.2.1.26), encoded by AS9A_1719. KEGG R02410, R06100.
- H2O + N-acetyl-D-galactosamine 6-phosphate <=> acetate + D-galactosamine 6-phosphate in the intracellular. N-acetyl-D-galactosamine 6-phosphate amidohydrolase (EC 3.5.1.25), encoded by MetaCyc_GH9R_3485_MONOMER. KEGG R05168.

Genes: AS9A_1339, MetaCyc_GH9R_1364_MONOMER, MetaCyc_GH9R_3902_MONOMER, AS9A_1297, AS9A_3690, AS9A_1765, AS9A_3557, MetaCyc_GH9R_3593_MONOMER, AS9A_2575, AS9A_3202, AS9A_1719, AS9A_1672, AS9A_1677, AS9A_3685, AS9A_0637, AS9A_1752, MetaCyc_GH9R_1780_MONOMER, MetaCyc_GH9R_3485_MONOMER, MetaCyc_GH9R_101_MONOMER

Subsystem: Galactose metabolism